One subsystem of Path2Models BMID000000140359, a genome-scale metabolic model of Clostridium botulinum (strain Hall / ATCC 3502 / NCTC 13319 / Type A): 6 reactions and 8 genes.
The model assigns no subsystems; reactions are grouped by the KEGG pathway of their KEGG reaction, so a group may be only a fragment of its pathway. Arrows are two-way because the pipeline did not curate directions.

1. ATP:D-glucose 6-phosphotransferase, EC 2.7.1.1, 2.7.1.2
   H(+) + beta-D-glucose 6-phosphate(2-) + ADP <-> ATP + D-glucopyranose  (intracellular)
   Genes: CLC_1631

2. dTDP-4-dehydro-6-deoxy-D-glucose 3,5-epimerase, EC 5.1.3.13
   dTDP-4-dehydro-6-deoxy-L-mannose(2-) <-> dTDP-4-dehydro-6-deoxy-alpha-D-glucose  (intracellular)
   Genes: CLC_2589 or MetaCyc_GIWX_2553_MONOMER

3. dTDPglucose 4,6-hydro-lyase, EC 4.2.1.46
   H2O + dTDP-4-dehydro-6-deoxy-alpha-D-glucose <-> dTDP-alpha-D-glucose  (intracellular)
   Genes: CLC_2000 or MetaCyc_GIWX_1968_MONOMER

4. dTTP:alpha-D-glucose-1-phosphate thymidylyltransferase, EC 2.7.7.24, 2.7.7.33
   H(+) + diphosphate(3-) + dTDP-alpha-D-glucose <-> H(+) + dTTP(3-) + alpha-D-glucose 1-phosphate(2-)  (intracellular)
   Genes: CLC_1999 or MetaCyc_GIWX_1967_MONOMER

5. alpha-D-Glucose 1-phosphate 1,6-phosphomutase, EC 5.4.2.2, 5.4.2.5
   beta-D-glucose 6-phosphate(2-) <-> alpha-D-glucose 1-phosphate(2-)  (intracellular)
   Genes: CLC_3018

6. dTDP-6-deoxy-L-talose:NADP+ 4-oxidoreductase, EC 1.1.1.133, 1.1.1.134
   H(+) + dTDP-4-dehydro-6-deoxy-L-mannose(2-) + NADPH <-> NADP(+) + dTDP-6-deoxy-beta-L-mannose  (intracellular)

Subsystem: Streptomycin biosynthesis